One subsystem of Diaphorobacter-nitroreducens (paromita98/RECONSTRUCTION-OF-GENOME-SCALE-METABOLIC-MODEL), a genome-scale metabolic model of Diaphorobacter nitroreducens: 4 reactions and 7 genes.

- H+ + NADH + Maleylacetate => NAD + 3-Oxoadipate in the cytosol. 3-oxoadipate:NAD+ oxidoreductase (EC 1.3.1.32), encoded by NZ_CP016278_1_1146172_1147626 or NZ_CP016278_1_1242320_1243795 or NZ_CP016278_1_2094797_2096215 or NZ_CP016278_1_2209637_2208204 or NZ_CP016278_1_470053_468872 or NZ_CP016278_1_747386_745956.
- H+ + NADPH + Maleylacetate => NADP + 3-Oxoadipate in the cytosol. 3-oxoadipate:NADP+ oxidoreductase (EC 1.3.1.32), encoded by NZ_CP016278_1_1146172_1147626 or NZ_CP016278_1_1242320_1243795 or NZ_CP016278_1_2094797_2096215 or NZ_CP016278_1_2209637_2208204 or NZ_CP016278_1_470053_468872 or NZ_CP016278_1_747386_745956.
- 2 H+ + NADH + Hydroxybenzoquinone => NAD + Hydroxyquinol in the cytosol. 1,2,4-trihydroxybenzene:NAD oxidoreductase (EC 1.6.5.7), encoded by NZ_CP016278_1_1425842_1425318.
- H+ + NADH + 5-Methylmaleylacetate => NAD + 2-Methyl-3-oxoadipate in the cytosol. maleylacetate reductase (EC 1.3.1.32), encoded by NZ_CP016278_1_1146172_1147626 or NZ_CP016278_1_1242320_1243795 or NZ_CP016278_1_2094797_2096215 or NZ_CP016278_1_2209637_2208204 or NZ_CP016278_1_470053_468872 or NZ_CP016278_1_747386_745956.

Genes: NZ_CP016278_1_1146172_1147626, NZ_CP016278_1_1242320_1243795, NZ_CP016278_1_2094797_2096215, NZ_CP016278_1_2209637_2208204, NZ_CP016278_1_470053_468872, NZ_CP016278_1_747386_745956, NZ_CP016278_1_1425842_1425318

Subsystem: 4-nitrophenol degradation II